Pathway: Propanoate metabolism - Flavobacterium psychrophilum 950106-1/1
KEGG pathway fpq00640
Organism: Flavobacterium psychrophilum 950106-1/1 (Prokaryotes > Bacteria > Bacteroidota > Flavobacterium)
The steps and any description are KEGG's general ones. This genome's genes are matched to them by orthology.
Class: Metabolism > Carbohydrate metabolism

Propanoyl-CoA metabolism, propanoyl-CoA => succinyl-CoA (module M00741, partly present):
Step 1: Propanoyl-CoA => (S)-Methylmalonyl-CoA. Reaction R01859. No gene is listed for this step.
Step 2: (S)-Methylmalonyl-CoA <=> (R)-Methylmalonyl-CoA. (R)-Methylmalonyl-CoA <=> (S)-Methylmalonyl-CoA (R02765, EC 5.1.99.1). Catalysed by methylmalonyl-CoA/ethylmalonyl-CoA epimerase: IB65_01085.
Step 3: (R)-Methylmalonyl-CoA <=> Succinyl-CoA (R00833, EC 5.4.99.2). Catalysed by methylmalonyl-CoA mutase: IB65_05215, IB65_05225.

Further reactions:
- Propanoyl-CoA <=> Propionyladenylate. Propionyladenylate + CoA <=> AMP + Propanoyl-CoA (R00926, EC 6.2.1.1). Catalysed by acetyl-CoA synthetase: IB65_04330.
- Propionyladenylate <=> Propanoate. ATP + Propanoate <=> Diphosphate + Propionyladenylate (R01354, EC 6.2.1.1). Catalysed by acetyl-CoA synthetase: IB65_04330.
- Thiamin diphosphate + 2-Oxobutanoate => 2-(alpha-Hydroxypropyl)thiamine diphosphate. 2-Oxobutanoate + Thiamin diphosphate <=> 2-(alpha-Hydroxypropyl)thiamine diphosphate + CO2 (R10996, EC 1.2.4.4). Catalysed by 2-oxoisovalerate dehydrogenase E1 component: IB65_04760.
- 2-(alpha-Hydroxypropyl)thiamine diphosphate + Enzyme N6-(lipoyl)lysine <=> Enzyme N6-(S-propyldihydrolipoyl)lysine + Thiamin diphosphate (R10997, EC 1.2.4.4). Catalysed by 2-oxoisovalerate dehydrogenase E1 component: IB65_04760.
- Enzyme N6-(dihydrolipoyl)lysine => Enzyme N6-(lipoyl)lysine. Enzyme N6-(dihydrolipoyl)lysine + NAD+ <=> Enzyme N6-(lipoyl)lysine + NADH + H+ (R07618, EC 1.8.1.4). Catalysed by dihydrolipoyl dehydrogenase: IB65_03460, IB65_08635.
- Acetyl-CoA => Malonyl-CoA. ATP + Acetyl-CoA + HCO3- <=> ADP + Orthophosphate + Malonyl-CoA (R00742, EC 6.4.1.2). Catalysed by acetyl-CoA carboxylase, biotin carboxylase subunit: IB65_12015; acetyl-CoA carboxylase carboxyl transferase subunit alpha: IB65_03000; acetyl-CoA carboxylase carboxyl transferase subunit beta: IB65_01480; acetyl-CoA carboxylase biotin carboxyl carrier protein: IB65_12020.
- Succinate <=> Succinyl-CoA. ATP + Succinate + CoA <=> ADP + Orthophosphate + Succinyl-CoA (R00405, EC 6.2.1.5). Catalysed by succinyl-CoA synthetase alpha subunit: IB65_04475; succinyl-CoA synthetase beta subunit: sucC (IB65_04160).
- Methylglyoxal => Hydroxyacetone. Methylglyoxal + NADPH + H+ <=> Hydroxyacetone + NADP+ (R02528, EC 1.1.1.-). Catalysed by NADP-dependent alcohol dehydrogenase: IB65_00640.
